One subsystem of 2702.157 (emmamglass/ProbioticsAndWomensHealth), a genome-scale metabolic model of Gardnerella vaginalis: 3 reactions and 3 genes.
The model file names no subsystems; reactions are grouped by the subsystem or pathway that their identifiers have in BiGG, VMH, KEGG or MetaCyc, so a group may be only a fragment of its pathway.
Gene identifiers with a prefix, such as gva:HMPREF0424_1177, appear to be sequence matches in KEGG and can belong to other species.

1. Dtdp-Glucose 4,6-Dehydratase, EC 4.2.1.46
   dTDPglucose → dTDP-4-oxo-6-deoxy-D-glucose + H2O  (cytosol)
   Genes: gva:HMPREF0424_1177

2. 1D-myo-inositol-3-phosphate lyase (isomerizing), EC 5.5.1.4
   6-O-phosphonato-alpha-D-glucopyranose → Inositol 3-phosphate  (cytosol)
   Genes: gva:HMPREF0424_1276

3. Myo-Inositol-1(Or 4)-Monophosphatase, EC 3.1.3.25
   H2O + Inositol 3-phosphate → Phosphate + L-Inositol  (cytosol)
   Genes: gva:HMPREF0424_0896

Subsystem: Streptomycin biosynthesis